Ubiquinone and other terpenoid-quinone biosynthesis in Escherichia coli KTE173
Subsystem of AGORA2 Escherichia coli KTE173, a genome-scale metabolic model of Escherichia coli KTE173, version 2.01. It holds 28 reactions and 19 genes.

- 2-Octaprenyl-3-methyl-6-methoxy-1,4-benzoquinone + NADPH + O2 -> H2O + NADP+ + 2-Octaprenyl-3-methyl-5-hydroxy-6-methoxy-1,4-benzoquinone in the cytosol. oxidoreductase (EC 1.14.13.-), encoded by 1181724.3.1244_16.peg.
- S-Adenosyl-L-methionine + 2-Octaprenyl-3-methyl-5-hydroxy-6-methoxy-1,4-benzoquinone <-> S-Adenosyl-L-homocysteine + Ubiquinone-8 in the cytosol. 3-demethylubiquinone-9 3-o-methyltransferase (EC 2.1.1.64), encoded by 1181724.3.2831_11.peg or 1181724.3.2831_11.peg or 1181724.3.465_11.peg or 1181724.3.465_11.peg.
- S-Adenosyl-L-homocysteine + Menaquinol 7 + NADP+ -> 2-Demethylmenaquinone 7 + S-Adenosyl-L-methionine + NADPH in the cytosol. S-adenosylmethione,2-demthylmenaquinone methyltransferase (menaquinone 7), no gene assigned.
- 2-Demethylmenaquinone 7 + CO2 + NADH + Diphosphate -> 1,4-Dihydroxy-2-naphthoate + all-trans-Heptaprenyl diphosphate + NAD+ in the cytosol. 1,4-dihydroxy-2-naphthoate polyprenyltransferase (EC 2.5.1.74), no gene assigned.
- 1,4-Dihydroxy-2-naphthoate + all-trans-Octaprenyl diphosphate -> 2-Demethylmenaquinone 8 + CO2 + H+ + Diphosphate in the cytosol. 1,4-dihydroxy-2-naphthoate octaprenyltransferase, encoded by 1181724.3.5052.peg.
- 2-Demethylmenaquinone 8 + S-Adenosyl-L-methionine <-> S-Adenosyl-L-homocysteine + H+ + Menaquinone 8 in the cytosol. S-adenosylmethione:2-demthylmenaquinone methyltransferase (menaquinone 8), encoded by 1181724.3.1292.peg or 1181724.3.4950.peg.
- 1,4-Dihydroxy-2-naphthoate + H+ + all-trans-Octaprenyl diphosphate -> 2-Demethylmenaquinol 8 + CO2 + Diphosphate in the cytosol. 1,4-dihydroxy-2-naphthoate octaprenyltransferase (EC 2.5.1.74), no gene assigned.
- 2-Demethylmenaquinol 8 + S-Adenosyl-L-methionine -> S-Adenosyl-L-homocysteine + H+ + Menaquinol 8 in the cytosol. S-adenosylmethione:2-demthylmenaquinole methyltransferase (menaquinone 8) (EC 2.1.1.163), no gene assigned.
- 2-Octaprenyl-3-methyl-5-hydroxy-6-methoxy-1,4-benzoquinol + S-Adenosyl-L-methionine -> S-Adenosyl-L-homocysteine + H+ + Ubiquinol-8 in the cytosol. 3-Dimethylubiquinonol 3-methyltransferase (EC 2.1.1.64), no gene assigned.
- 2-Octaprenyl-6-hydroxyphenol + S-Adenosyl-L-methionine -> 2-Octaprenyl-6-methoxyphenol + S-Adenosyl-L-homocysteine + H+ in the cytosol. 2-octaprenyl-6-hydroxyphenol methylase (EC 2.1.1.222, 2.1.1.64), encoded by 1181724.3.2831_11.peg or 1181724.3.2831_11.peg or 1181724.3.465_11.peg or 1181724.3.465_11.peg.
- 2-Octaprenyl-6-methoxyphenol + O2 -> 2-Octaprenyl-6-methoxy-1,4-benzoquinone + H2O in the cytosol. 2-octaprenyl-6-methoxyphenol hydroxylase (EC 1.14.13.-), encoded by 1181724.3.3558.peg.
- 2-Octaprenyl-6-methoxyphenol + 2 ATP + 3 H2O + NAD+ -> 2-Octaprenyl-6-methoxy-1,4-benzoquinol + 2 ADP + 3 H+ + NADH + 2 phosphate in the cytosol. 2-octaprenyl-6-methoxyphenol hydroxylase (anaerobic) (EC 1.14.13.-), no gene assigned.
- 2-Octaprenyl-6-methoxy-1,4-benzoquinol + S-Adenosyl-L-methionine -> 2-Octaprenyl-3-methyl-6-methoxy- 1,4-benzoquinol + S-Adenosyl-L-homocysteine + H+ in the cytosol. 2-Octaprenyl-6-methoxy-benzoquinol methylase (EC 2.1.1.201), no gene assigned.
- 2-Octaprenyl-3-methyl-6-methoxy- 1,4-benzoquinol + 2 ATP + 3 H2O + NAD+ -> 2-Octaprenyl-3-methyl-5-hydroxy-6-methoxy-1,4-benzoquinol + 2 ADP + 3 H+ + NADH + 2 phosphate in the cytosol. 2-Octaprenyl-3-methyl-6-methoxy-1,4-benzoquinol hydroxylase (anaerobic) (EC 1.14.13.-), no gene assigned.
- chorismate -> 4-hydroxybenzoate + Pyruvate in the cytosol. Chorismate pyruvate lyase (EC 4.1.3.40), encoded by 1181724.3.37_1.peg.
- 4-hydroxybenzoate + all-trans-Octaprenyl diphosphate -> 3-Octaprenyl-4-hydroxybenzoate + Diphosphate in the cytosol. Hydroxybenzoate octaprenyltransferase (EC 2.5.1.39), encoded by 1181724.3.38_4.peg.
- 3-Octaprenyl-4-hydroxybenzoate + H+ -> 2-Octaprenylphenol + CO2 in the cytosol. Octaprenyl-hydroxybenzoate decarboxylase (EC 4.1.1.-), encoded by 1181724.3.4958_6.peg.
- 2-Octaprenylphenol + H+ + NADPH + O2 -> 2-Octaprenyl-6-hydroxyphenol + H2O + NADP+ in the cytosol. R04987 (EC 1.14.13.-), encoded by 1181724.3.3557.peg.
- 2-Octaprenylphenol + 2 ATP + 3 H2O + NAD+ -> 2-Octaprenyl-6-hydroxyphenol + 2 ADP + 3 H+ + NADH + 2 phosphate in the cytosol. 2-Octaprenylphenol hydroxylase (anaerobic), no gene assigned.
- 2-Oxoglutarate + H+ + Isochorismate <-> 2-Succinyl-6-hydroxy-2,4-cyclohexadiene-1-carboxylate + CO2 + Pyruvate in the cytosol. 2 succinyl 6 hydroxy 2 4 cyclohexadiene 1 carboxylate synthase (EC 4.2.99.20, 2.2.1.9), no gene assigned.
- 2-Succinyl-6-hydroxy-2,4-cyclohexadiene-1-carboxylate -> H2O + o-Succinylbenzoate in the cytosol. O-succinylbenzoate-CoA synthase (EC 4.2.1.-), encoded by 1181724.3.2862.peg.
- ATP + CoA + o-Succinylbenzoate -> AMP + Diphosphate + O-Succinylbenzoyl-CoA in the cytosol. o-succinylbenzoate-CoA ligase (EC 6.2.1.26), encoded by 1181724.3.2861.peg.
- H+ + O-Succinylbenzoyl-CoA -> 1,4-Dihydroxy-2-naphthoyl-CoA + H2O in the cytosol. 1,4-dihydroxy-2-naphthoyl-CoA synthase, encoded by A133_RS10635.
- 1,4-Dihydroxy-2-naphthoyl-CoA + H2O -> CoA + 1,4-Dihydroxy-2-naphthoate + H+ in the cytosol. 1,4-dihydroxy-2-naphthoyl-CoA hydrolase, encoded by 1181724.3.2232.peg.
- O-Succinylbenzoyl-CoA -> CoA + 1,4-Dihydroxy-2-naphthoate in the cytosol. naphthoate synthase (EC 4.1.3.36), encoded by 1181724.3.2863.peg.
- chorismate <-> Isochorismate in the cytosol. isochorismate synthase (EC 5.4.99.6), encoded by 1181724.3.2866.peg.
- 2-Oxoglutarate + H+ + Isochorismate -> 2-Succinyl-5-enolpyruvyl-6-hydroxy-3-cyclohexene-1-carboxylate + CO2 in the cytosol. 2-succinyl-5-enolpyruvyl-6-hydroxy-3-cyclohexene-1-carboxylic-acid synthase (EC 2.2.1.9), encoded by 1181724.3.2865.peg.
- 2-Succinyl-5-enolpyruvyl-6-hydroxy-3-cyclohexene-1-carboxylate -> 2-Succinyl-6-hydroxy-2,4-cyclohexadiene-1-carboxylate + Pyruvate in the cytosol. 2-succinyl-6-hydroxy-2,4-cyclohexadiene-1-carboxylate synthase (EC 4.2.99.20), encoded by 1181724.3.2864.peg.

Genes: 1181724.3.1244_16.peg, 1181724.3.3558.peg, 1181724.3.1292.peg, 1181724.3.4950.peg, 1181724.3.37_1.peg, 1181724.3.5052.peg, A133_RS10635, 1181724.3.2831_11.peg, 1181724.3.465_11.peg, 1181724.3.38_4.peg, 1181724.3.2866.peg, 1181724.3.2232.peg, 1181724.3.3557.peg, 1181724.3.2863.peg, 1181724.3.4958_6.peg, 1181724.3.2865.peg, 1181724.3.2864.peg, 1181724.3.2861.peg, 1181724.3.2862.peg